A KEGG organism pathway
Organism: Idiomarina sp. PL1-037 (Prokaryotes > Bacteria > other Gammaproteobacteria > Idiomarina)
The steps and any description are KEGG's general ones. This genome's genes are matched to them by orthology.

Genes:
- recJ (U0358_05810): (GenBank) single-stranded-DNA-specific exonuclease RecJ [K07462; EC 3.1.-.-]
- ssb (U0358_01905): (GenBank) single-stranded DNA-binding protein [K03111]
- recF (U0358_00330): (GenBank) DNA replication/repair protein RecF [K03629]
- recO (U0358_05890): (GenBank) DNA repair protein RecO [K03584]
- recR (U0358_09460): (GenBank) recombination mediator RecR [K06187]
- recA (U0358_06155): (GenBank) recombinase RecA [K03553]
- polA (U0358_00440): (GenBank) DNA polymerase I [K02335; EC 2.7.7.7]
- ruvA (U0358_04450): (GenBank) Holliday junction branch migration protein RuvA [K03550]
- ruvB (U0358_04455): (GenBank) Holliday junction branch migration DNA helicase RuvB [K03551; EC 5.6.2.4]
- ruvC (U0358_04445): (GenBank) crossover junction endodeoxyribonuclease RuvC [K01159; EC 3.1.21.10]
- recG (U0358_12225): (GenBank) ATP-dependent DNA helicase RecG [K03655; EC 5.6.2.4]
- recB (U0358_13005): (GenBank) exodeoxyribonuclease V subunit beta [K03582; EC 3.1.11.5]
- recC (U0358_13010): (GenBank) exodeoxyribonuclease V subunit gamma [K03583; EC 3.1.11.5]
- recD (U0358_13000): (GenBank) exodeoxyribonuclease V subunit alpha [K03581; EC 3.1.11.5]
- dnaE (U0358_08635): (GenBank) DNA polymerase III subunit alpha [K02337; EC 2.7.7.7]
- dnaN (U0358_00325): (GenBank) DNA polymerase III subunit beta [K02338; EC 2.7.7.7]
- dnaX (U0358_09470): (GenBank) DNA polymerase III subunit gamma/tau [K02343; EC 2.7.7.7]
- holA (U0358_05160): (GenBank) DNA polymerase III subunit delta [K02340; EC 2.7.7.7]
- U0358_07145: DNA polymerase III subunit delta' [K02341; EC 2.7.7.7]
- U0358_03985: 3'-5' exonuclease [K02342; EC 2.7.7.7]
- U0358_07575: 3'-5' exonuclease [K02342; EC 2.7.7.7]
- dnaQ (U0358_08665): (GenBank) DNA polymerase III subunit epsilon [K02342; EC 2.7.7.7]
- U0358_09995: DNA polymerase III subunit chi [K02339; EC 2.7.7.7]
- priA (U0358_12700): (GenBank) primosomal protein N' [K04066; EC 5.6.2.4]
- priB (U0358_09935): (GenBank) primosomal replication protein N [K02686]
- U0358_09515: primosomal replication protein [K04067]

Name of this pathway: Homologous recombination - Idiomarina sp. PL1-037
KEGG pathway idp03440
Class: Genetic Information Processing > Replication and repair
